39496.0 (lanl/friendlyNets): Reactions with no subsystem (part 1 of 2)
Organism: Eubacterium ventriosum
253 reactions and 178 genes.

- fa6 + ATP + CoA → AMP + fa6coa + PPi in the cytosol. FACOAL160(ISO) (EC 6.2.1.3), encoded by NQ558_RS01110.
- → DNA replication in the cytosol. DNA replication, encoded by (topA and dnaA and (NQ558_RS09895 or NQ558_RS01875) and (NQ558_RS05380 or NQ558_RS04160) and (NQ558_RS00010 or NQ558_RS01325) and WP_040447117.1 and gyrB and NQ558_RS01235 and priA and holA and gyrA and NQ558_RS08180 and dnaN and (NQ558_RS04730 or smc) and NQ558_RS02130 and dnaX) or dnaG or WP_050751001.1.
- 0.00719528 Siroheme + 0.00719528 Calomide + 0.00719528 Mn2+ + 0.00309563 Stearoyllipoteichoic acid (n=24), linked, glucose substituted + 0.00719528 Heme + 0.0251172 Stearoylcardiolipin (B. subtilis) + 0.00309563 Stearoyllipoteichoic acid (n=24), linked, N-acetyl-D-glucosamine + 0.00309563 tcam + 0.00719528 GSH + 0.00309563 Stearoyllipoteichoic acid (n=24), linked, D-alanine substituted + 0.00719528 Cl- + 0.00719528 2-Demethylmenaquinone 8 + 0.0116907 dGTP + 0.00719528 S-Adenosyl-L-methionine + 0.409331 Glycine + 0.176189 L-Phenylalanine + RNA transcription + Protein biosynthesis + 0.161028 L-Proline + 0.00719528 Tetrahydrofolate + 0.00719528 FAD + 0.0544956 L-Tryptophan + 0.0151845 TTP + 0.0424026 GTP + 0.00309563 glycerol teichoic acid (n=45), linked, unsubstituted + 0.11104 L-Tyrosine + 0.0251172 Phosphatidylglycerol dioctadecanoyl + 0.186842 L-Threonine + 0.00309563 Stearoyllipoteichoic acid (n=24), linked, unsubstituted + 0.267561 L-Alanine + 0.00719528 Sulfate + 0.0261242 CTP + 0.261005 L-Glutamine + 0.0251172 phosphatidylethanolamine dioctadecanoyl + 41.2914 ATP + 0.00719528 NADP + 0.056954 L-Cysteine + 0.00719528 Fe2+ + 0.00719528 BIOT + 0.193398 L-Arginine + 0.00719528 Putrescine + 0.34746 L-Leucine + 0.00719528 UDP-N-acetylglucosamine + 0.00719528 CoA + 0.00719528 ACP + 0.00719528 Spermidine + 0.148326 L-Aspartate + 0.00719528 TPP + 0.00309563 glycerol teichoic acid (n=45), linked, D-ala substituted + 0.00719528 Mg + 0.00309563 Bactoprenyl diphosphate + 0.00719528 NAD + DNA replication + 0.261005 L-Glutamate + 0.00309563 Peptidoglycan polymer (n subunits) + 0.0151845 dATP + 0.00719528 FMN + 0.00719528 Ca2+ + 0.00719528 K+ + 0.216753 L-Serine + 0.00719528 Zn2+ + 0.00719528 Menaquinone 8 + 0.307716 L-Valine + 0.148326 L-Asparagine + 41.257 H+ + 0.0819482 L-Histidine + 0.113498 L-Methionine + 0.0116907 dCTP + 0.00719528 Riboflavin + 0.270429 L-Isoleucine + 0.0282247 UTP + 0.00719528 5-Methyltetrahydrofolate + 0.00719528 fe3 + 0.323695 L-Lysine + 0.00719528 10-Formyltetrahydrofolate + 0.00309563 glycerol teichoic acid (n=45), linked, glucose substituted + 0.00719528 Ubiquinone-8 + 0.00719528 Co2+ + 0.00719528 Cu2+ + 0.00719528 Pyridoxal phosphate → 0.00719528 Cobinamide + 0.00719528 apo-ACP + 0.00719528 Dimethylbenzimidazole + Biomass + 41.2498 Phosphate + 41.257 ADP + 0.0123825 Peptidoglycan polymer (n-1 subunits) + 45.354 H2O + 0.184897 PPi in the cytosol. biomass, no gene assigned.
- Prenol-45n teichoic acid-glucose substituted + Peptidoglycan polymer (n-1 subunits) ⇌ glycerol teichoic acid (n=45), linked, glucose substituted + H+ + Undecaprenylphosphate in the cytosol. Teichoic acid (glucose substituted) export (EC 3.6.3.40), encoded by NQ558_RS02665.
- Prenol-45n teichoic acid + Peptidoglycan polymer (n-1 subunits) ⇌ glycerol teichoic acid (n=45), linked, unsubstituted + H+ + Undecaprenylphosphate in the cytosol. Teichoic acid (unsubstituted) export (EC 3.6.3.40), encoded by NQ558_RS02665.
- Prenol-45n teichoic acid-alanine substituted + Peptidoglycan polymer (n-1 subunits) ⇌ glycerol teichoic acid (n=45), linked, D-ala substituted + H+ + Undecaprenylphosphate in the cytosol. Teichoic acid (D-alanine substituted) export (EC 3.6.3.40), encoded by NQ558_RS02665.
- Undecaprenyl-diphospho-N-acetylmuramoyl--N-acetylglucosamine-L-ala-D-glu-meso-2-6-diaminopimeloyl-D-ala-D-ala + Peptidoglycan polymer (n-1 subunits) ⇌ Bactoprenyl diphosphate + Peptidoglycan polymer (n subunits) in the cytosol. Peptidoglycan subunit synthesis, encoded by NQ558_RS06775.
- gly-asp-L + H2O ⇌ Glycine + L-Aspartate in the cytosol. aminopeptidase (EC 3.4.13.18), encoded by map.
- Gly-Phe + H2O ⇌ L-Phenylalanine + Glycine in the cytosol. Gly-Phe aminopeptidase (EC 3.4.11.2), encoded by map.
- H2O + L-alanylglycine ⇌ L-Alanine + Glycine in the cytosol. aminopeptidase (EC 3.4.13.18), encoded by map.
- Gly-Tyr + H2O ⇌ L-Tyrosine + Glycine in the cytosol. Gly-Try aminopeptidase (EC 3.4.11.2), encoded by map.
- Gly-Gln + H2O ⇌ Glycine + L-Glutamine in the cytosol. aminopeptidase (EC 3.4.13.18), encoded by map.
- Gly-Cys + H2O ⇌ Glycine + L-Cysteine in the cytosol. Gly-Cys aminopeptidase (EC 3.4.11.2), encoded by map.
- gly-glu-L + H2O ⇌ L-Glutamate + Glycine in the cytosol. methionyl aminopeptidase, encoded by map.
- 10-Formyltetrahydrofolate + ATP + L-Glutamate → 10-Formyl-THF-L-glutamate + ADP + Phosphate + H+ in the cytosol. 10-Formyltetrahydrofolate:L-glutamate ligase (ADP-forming) (EC 6.3.2.12, 6.3.2.17), encoded by NQ558_RS11755 and NQ558_RS11755.
- H2O + ala-L-glu-L ⇌ L-Glutamate + L-Alanine in the cytosol. methionyl aminopeptidase, encoded by map.
- H2O + ala-L-Thr-L ⇌ L-Threonine + L-Alanine in the cytosol. methionyl aminopeptidase, encoded by map.
- Ala-Gln + H2O ⇌ L-Alanine + L-Glutamine in the cytosol. aminopeptidase (EC 3.4.13.18), encoded by map.
- H2O + ala-L-asp-L ⇌ L-Alanine + L-Aspartate in the cytosol. aminopeptidase (EC 3.4.13.18), encoded by map.
- Ala-His + H2O ⇌ L-Alanine + L-Histidine in the cytosol. aminopeptidase (EC 3.4.13.18), encoded by map.
- met-L-ala-L + H2O + H+ ⇌ L-Alanine + L-Methionine in the cytosol. methionyl aminopeptidase, encoded by map.
- H2O + Gly-Met ⇌ Glycine + L-Methionine in the cytosol. aminopeptidase (EC 3.4.13.18), encoded by map.
- Gly-Leu + H2O ⇌ Glycine + L-Leucine in the cytosol. Gly-Leu aminopeptidase (EC 3.4.11.2), encoded by map.
- H2O + gly-asn-L ⇌ Glycine + L-Asparagine in the cytosol. methionyl aminopeptidase, encoded by map.
- 1-Acyl-sn-glycero-3-phosphoethanolamine hexadec-9-enoyl + H2O ⇌ Glycerophosphoethanolamine + hexadecenoate + H+ in the cytosol. Lysophospholipase L1 (2-acylglycerophosphoethanolamine, n-C16:1) (periplasm) (EC 3.1.1.5), encoded by NQ558_RS11730.
- 2-Acyl-sn-glycero-3-phosphoethanolamine dodecanoyl + H2O ⇌ H+ + Glycerophosphoethanolamine + ddca in the cytosol. Lysophospholipase L2 (2-acylglycerophosphoethanolamine, n-C12:0) (EC 3.1.1.5), encoded by NQ558_RS11730.
- L-2-Lysophosphatidylethanolamine + H2O ⇌ H+ + Glycerophosphoethanolamine + octadecenoate in the cytosol. Lysophospholipase L1 (2-acylglycerophosphoethanolamine, n-C18:1) (periplasm) (EC 3.1.1.5), encoded by NQ558_RS11730.
- 2-Acyl-sn-glycero-3-phosphoethanolamine (n-C16:0) + H2O ⇌ Palmitate + H+ + Glycerophosphoethanolamine in the cytosol. Lysophospholipase L2 (2-acylglycerophosphoethanolamine, n-C16:0) (EC 3.1.1.5), encoded by NQ558_RS11730.
- 1-hexadecanoyl-sn-glycerol 3-phosphate + H2O ⇌ 2 H+ + Glycerol-3-phosphate + Palmitate in the cytosol. Lysophospholipase L1 (2-acylglycerophosphotidate, n-C16:0) (periplasm) (EC 3.1.1.5), encoded by NQ558_RS11730.
- Glycerol-3-phosphate + CDP-1,2-diisopentadecanoylglycerol ⇌ Diisopentadecanoylphosphatidylglycerophosphate + CMP in the cytosol. isopentadecanoyl-CDPdiacylglycerol:sn-glycerol-3-phosphate 3-phosphatidyltransferase (EC 2.7.8.5), encoded by pgsA or NQ558_RS04135.
- H2O + Diisopentadecanoylphosphatidylglycerophosphate → Diisopentadecanoylphosphatidylglycerol + Phosphate + H+ in the cytosol. isopentadecanoyl-Phosphatidylglycerophosphate phosphohydrolase (EC 3.1.3.27), encoded by NQ558_RS06475.
- 2-dodecanoyl-sn-glycerol 3-phosphate + H2O ⇌ ddca + 2 H+ + Glycerol-3-phosphate in the cytosol. Lysophospholipase L2 (2-acylglycerophosphotidate, n-C12:0) (EC 3.1.1.5), encoded by NQ558_RS11730.
- 1-dodecanoyl-sn-glycerol 3-phosphate + H2O ⇌ H+ + Glycerol-3-phosphate + ddca in the cytosol. Lysophospholipase L1 (2-acylglycerophosphotidate, n-C12:0) (periplasm) (EC 3.1.1.5), encoded by NQ558_RS11730.
- 2-octadec-11-enoyl-sn-glycerol 3-phosphate + H2O ⇌ octadecenoate + 2 H+ + Glycerol-3-phosphate in the cytosol. Lysophospholipase L2 (2-acylglycerophosphotidate, n-C18:1) (EC 3.1.1.5), encoded by NQ558_RS11730.
- 1-octadec-11-enoyl-sn-glycerol 3-phosphate + H2O ⇌ 2 H+ + Glycerol-3-phosphate + octadecenoate in the cytosol. Lysophospholipase L1 (2-acylglycerophosphotidate, n-C18:1) (periplasm) (EC 3.1.1.5), encoded by NQ558_RS11730.
- Glycerol-3-phosphate + CDP-1,2-dianteisopentadecanoylglycerol ⇌ Dianteisopentadecanoylphosphatidylglycerophosphate + CMP in the cytosol. anteisopentadecanoyl-CDPdiacylglycerol:sn-glycerol-3-phosphate 3-phosphatidyltransferase (EC 2.7.8.5), encoded by pgsA or NQ558_RS04135.
- H2O + Dianteisopentadecanoylphosphatidylglycerophosphate → Dianteisopentadecanoylphosphatidylglycerol + Phosphate + H+ in the cytosol. anteisopentadecanoyl-Phosphatidylglycerophosphate phosphohydrolase (EC 3.1.3.27), encoded by NQ558_RS06475.
- CDP-1,2-dihexadecanoylglycerol + Glycerol-3-phosphate ⇌ Phosphatidylglycerophosphate dihexadecanoyl + CMP in the cytosol. Phosphatidylglycerol synthase (n-C16:0) (EC 2.7.8.5), encoded by pgsA or NQ558_RS04135.
- H2O + Phosphatidylglycerophosphate dihexadecanoyl → Phosphatidylglycerol dihexadecanoyl + Phosphate + H+ in the cytosol. phosphatidylglycerol phosphate phosphatase (n-C16:0) (EC 3.1.3.27), encoded by NQ558_RS06475.
- CDP-1,2-dioctadec-11-enoylglycerol + Glycerol-3-phosphate ⇌ Phosphatidylglycerophosphate dioctadec-11-enoyl + CMP in the cytosol. Phosphatidylglycerol synthase (n-C18:1) (EC 2.7.8.5), encoded by pgsA or NQ558_RS04135.
- H2O + Phosphatidylglycerophosphate dioctadec-11-enoyl → Phosphatidylglycerol dioctadec-11-enoyl + Phosphate + H+ in the cytosol. phosphatidylglycerol phosphate phosphatase (n-C18:1) (EC 3.1.3.27), encoded by NQ558_RS06475.
- 2-octadecanoyl-sn-glycerol 3-phosphate + H2O ⇌ ocdca + 2 H+ + Glycerol-3-phosphate in the cytosol. Lysophospholipase L2 (2-acylglycerophosphotidate, n-C18:0) (EC 3.1.1.5), encoded by NQ558_RS11730.
- 1-octadecanoyl-sn-glycerol 3-phosphate + H2O ⇌ H+ + Glycerol-3-phosphate + ocdca in the cytosol. Lysophospholipase L1 (2-acylglycerophosphotidate, n-C18:0) (periplasm) (EC 3.1.1.5), encoded by NQ558_RS11730.
- Glycerol-3-phosphate + CDP-1,2-diisohexadecanoylglycerol ⇌ CMP + Diisohexadecanoylphosphatidylglycerophosphate in the cytosol. isohexadecanoyl-CDPdiacylglycerol:sn-glycerol-3-phosphate 3-phosphatidyltransferase (EC 2.7.8.5), encoded by pgsA or NQ558_RS04135.
- H2O + Diisohexadecanoylphosphatidylglycerophosphate → Diisohexadecanoylphosphatidylglycerol + Phosphate + H+ in the cytosol. isohexadecanoyl-Phosphatidylglycerophosphate phosphohydrolase (EC 3.1.3.27), encoded by NQ558_RS06475.
- 2-hexadec-9-enoyl-sn-glycerol 3-phosphate + H2O ⇌ 2 H+ + Glycerol-3-phosphate + hexadecenoate in the cytosol. Lysophospholipase L2 (2-acylglycerophosphotidate, n-C16:1) (EC 3.1.1.5), encoded by NQ558_RS11730.
- Glycerol-3-phosphate + Dodecanoyl-ACP → ACP + 1-dodecanoyl-sn-glycerol 3-phosphate in the cytosol. glycerol-3-phosphate acyltransferase (C12:0) (EC 2.3.1.15), encoded by acpP or acpP.
- ATP + ACP + hexadecenoate → Hexadecenoyl-ACP + PPi + AMP + 2 H+ in the cytosol. acyl-[acyl-carrier-protein] synthetase  (n-C16:1) (EC 6.2.1.20), encoded by acpP or acpP.
- ATP + ddca + ACP → PPi + AMP + H+ + Dodecanoyl-ACP in the cytosol. laurate-[acyl-carrier-protein] ligase (EC 6.2.1.20), encoded by acpP or acpP.
- ATP + ACP + tetradecenoate → PPi + AMP + 2 H+ + Tetradecenoyl-ACP in the cytosol. acyl-[acyl-carrier-protein] synthetase  (n-C14:1) (EC 6.2.1.20), encoded by acpP or acpP.
- Tetradecenoyl-ACP + 2 H+ + Glycerol-3-phosphate → ACP + 1-tetradec-7-enoyl-sn-glycerol 3-phosphate in the cytosol. glycerol-3-phosphate acyltransferase (C14:1) (EC 2.3.1.15), encoded by acpP or acpP.
- 1-tetradec-7-enoyl-sn-glycerol 3-phosphate + H2O → tetradecenoate + 2 H+ + Glycerol-3-phosphate in the cytosol. Lysophospholipase L1 (2-acylglycerophosphotidate, n-C14:1) (periplasm) (EC 3.1.1.5), encoded by NQ558_RS11730.
- Glycerol-3-phosphate + CDP-1,2-dioctadecanoylglycerol ⇌ CMP + Phosphatidylglycerophosphate dioctadecanoyl in the cytosol. Phosphatidylglycerol synthase (n-C18:0) (EC 2.7.8.5), encoded by pgsA or NQ558_RS04135.
- Phosphatidylglycerophosphate dioctadecanoyl + H2O → Phosphatidylglycerol dioctadecanoyl + Phosphate + H+ in the cytosol. phosphatidylglycerol phosphate phosphatase (n-C18:0) (EC 3.1.3.27), encoded by NQ558_RS06475.
- 2 Phosphatidylglycerol dioctadecanoyl → Glycerol + Stearoylcardiolipin (B. subtilis) in the cytosol. stearoyl-cardiolipin synthase, no gene assigned.
- 2-hexadecanoyl-sn-glycerol 3-phosphate + H2O ⇌ 2 H+ + Glycerol-3-phosphate + Palmitate in the cytosol. Lysophospholipase L2 (2-acylglycerophosphotidate, n-C16:0) (EC 3.1.1.5), encoded by NQ558_RS11730.
- Glycerol-3-phosphate + CDP-1,2-ditetradec-7-enoylglycerol ⇌ CMP + Phosphatidylglycerophosphate ditetradec-7-enoyl in the cytosol. Phosphatidylglycerol synthase (n-C14:1) (EC 2.7.8.5), encoded by pgsA or NQ558_RS04135.
- Phosphatidylglycerophosphate ditetradec-7-enoyl + H2O → Phosphatidylglycerol ditetradec-7-enoyl + Phosphate + H+ in the cytosol. phosphatidylglycerol phosphate phosphatase (n-C14:1) (EC 3.1.3.27), encoded by NQ558_RS06475.
- 2-tetradecanoyl-sn-glycerol 3-phosphate + H2O ⇌ 2 H+ + Glycerol-3-phosphate + Myristic acid in the cytosol. Lysophospholipase L2 (2-acylglycerophosphotidate, n-C14:0) (EC 3.1.1.5), encoded by NQ558_RS11730.
- Glycerophosphoserine + H2O ⇌ L-Serine + H+ + Glycerol-3-phosphate in the cytosol. Glycerophosphodiester phosphodiesterase (Glycerophosphoserine) (EC 3.1.4.46), encoded by NQ558_RS05205.
- CDP-1,2-diisohexadecanoylglycerol + L-Serine → Diisohexadecanoylphosphatidylserine + CMP + 2 H+ in the cytosol. isohexadecanoyl-CDPdiacylglycerol-serine O-phosphatidyltransferase (EC 2.7.8.8), encoded by NQ558_RS05230.
- 2 H+ + Diisohexadecanoylphosphatidylserine → Diisohexadecanoylphosphatidylethanolamine + CO2 in the cytosol. isohexadecanoyl-phosphatidylserine decarboxylase (EC 4.1.1.65), encoded by NQ558_RS05235.
- CDP-1,2-diisotetradecanoylglycerol + L-Serine → Diisotetradecanoylphosphatidylserine + CMP + 2 H+ in the cytosol. isotetradecanoyl-CDPdiacylglycerol-serine O-phosphatidyltransferase (EC 2.7.8.8), encoded by NQ558_RS05230.
- 2 H+ + Diisotetradecanoylphosphatidylserine → Diisotetradecanoylphosphatidylethanolamine + CO2 in the cytosol. isotetradecanoyl-phosphatidylserine decarboxylase (EC 4.1.1.65), encoded by NQ558_RS05235.
- CDP-1,2-ditetradecanoylglycerol + L-Serine → phosphatidylserine ditetradecanoyl + CMP + 2 H+ in the cytosol. Phosphatidylserine syntase (n-C14:0) (EC 2.7.8.8), encoded by NQ558_RS05230.
- 2 H+ + phosphatidylserine ditetradecanoyl → phosphatidylethanolamine ditetradecanoyl + CO2 in the cytosol. Phosphatidylserine decarboxylase (n-C14:0) (EC 4.1.1.65), encoded by NQ558_RS05235.
- CDP-1,2-dihexadec-9-enoylglycerol + L-Serine → phosphatidylserine dihexadec-9-enoyl + CMP + 2 H+ in the cytosol. Phosphatidylserine syntase (n-C16:1) (EC 2.7.8.8), encoded by NQ558_RS05230.
- 2 H+ + phosphatidylserine dihexadec-9-enoyl → phosphatidylethanolamine dihexadec-9enoyl + CO2 in the cytosol. Phosphatidylserine decarboxylase (n-C16:1) (EC 4.1.1.65), encoded by NQ558_RS05235.
- CDP-1,2-dianteisopentadecanoylglycerol + L-Serine → Dianteisopentadecanoylphosphatidylserine + CMP + 2 H+ in the cytosol. anteisopentadecanoyl-CDPdiacylglycerol-serine O-phosphatidyltransferase (EC 2.7.8.8), encoded by NQ558_RS05230.
- 2 H+ + Dianteisopentadecanoylphosphatidylserine → Dianteisopentadecanoylphosphatidylethanolamine + CO2 in the cytosol. anteisopentadecanoyl-phosphatidylserine decarboxylase (EC 4.1.1.65), encoded by NQ558_RS05235.
- CDP-1,2-dianteisoheptadecanoylglycerol + L-Serine → Dianteisoheptadecanoylphosphatidylserine + CMP + 2 H+ in the cytosol. anteisoheptadecanoyl-CDPdiacylglycerol-serine O-phosphatidyltransferase (EC 2.7.8.8), encoded by NQ558_RS05230.
- 2 H+ + Dianteisoheptadecanoylphosphatidylserine → Dianteisoheptadecanoylphosphatidylethanolamine + CO2 in the cytosol. anteisoheptadecanoyl-phosphatidylserine decarboxylase (EC 4.1.1.65), encoded by NQ558_RS05235.
- L-Serine + CDP-1,2-dioctadecanoylglycerol → CMP + 2 H+ + phosphatidylserine dioctadecanoyl in the cytosol. Phosphatidylserine syntase (n-C18:0) (EC 2.7.8.8), encoded by NQ558_RS05230.
- phosphatidylserine dioctadecanoyl + 2 H+ → phosphatidylethanolamine dioctadecanoyl + CO2 in the cytosol. Phosphatidylserine decarboxylase (n-C18:0) (EC 4.1.1.65), encoded by NQ558_RS05235.
- L-Serine + CDP-1,2-didodecanoylglycerol → CMP + 2 H+ + phosphatidylserine didodecanoyl in the cytosol. Phosphatidylserine syntase (n-C12:0) (EC 2.7.8.8), encoded by NQ558_RS05230.
- phosphatidylserine didodecanoyl + 2 H+ → phosphatidylethanolamine didodecanoyl + CO2 in the cytosol. Phosphatidylserine decarboxylase (n-C12:0) (EC 4.1.1.65), encoded by NQ558_RS05235.
- L-Serine + CDP-1,2-diisopentadecanoylglycerol → CMP + 2 H+ + Diisopentadecanoylphosphatidylserine in the cytosol. isopentadecanoyl-CDPdiacylglycerol-serine O-phosphatidyltransferase (EC 2.7.8.8), encoded by NQ558_RS05230.
- Diisopentadecanoylphosphatidylserine + 2 H+ → Diisopentadecanoylphosphatidylethanolamine + CO2 in the cytosol. isopentadecanoyl-phosphatidylserine decarboxylase (EC 4.1.1.65), encoded by NQ558_RS05235.
- CDP-1,2-diisoheptadecanoylglycerol + L-Serine → Diisoheptadecanoylphosphatidylserine + CMP + 2 H+ in the cytosol. isoheptadecanoyl-CDPdiacylglycerol-serine O-phosphatidyltransferase (EC 2.7.8.8), encoded by NQ558_RS05230.
- 2 H+ + Diisoheptadecanoylphosphatidylserine → Diisoheptadecanoylphosphatidylethanolamine + CO2 in the cytosol. isoheptadecanoyl-phosphatidylserine decarboxylase (EC 4.1.1.65), encoded by NQ558_RS05235.
- L-Serine + CDP-1,2-dioctadec-11-enoylglycerol → phosphatidylserine dioctadec-11-enoyl + CMP + 2 H+ in the cytosol. Phosphatidylserine syntase (n-C18:1) (EC 2.7.8.8), encoded by NQ558_RS05230.
- 2 H+ + phosphatidylserine dioctadec-11-enoyl → phosphatidylethanolamine dioctadec-11-enoyl + CO2 in the cytosol. Phosphatidylserine decarboxylase (n-C18:1) (EC 4.1.1.65), encoded by NQ558_RS05235.
- L-Serine + CDP-1,2-ditetradec-7-enoylglycerol → CMP + 2 H+ + phosphatidylserine ditetradec-7-enoyl in the cytosol. Phosphatidylserine syntase (n-C14:1) (EC 2.7.8.8), encoded by NQ558_RS05230.
- phosphatidylserine ditetradec-7-enoyl + 2 H+ → phosphatidylethanolamine ditetradec-7-enoyl + CO2 in the cytosol. Phosphatidylserine decarboxylase (n-C14:1) (EC 4.1.1.65), encoded by NQ558_RS05235.
- L-Serine + CDP-1,2-dihexadecanoylglycerol → CMP + 2 H+ + phosphatidylserine dihexadecanoyl in the cytosol. Phosphatidylserine syntase (n-C16:0) (EC 2.7.8.8), encoded by NQ558_RS05230.
- phosphatidylserine dihexadecanoyl + 2 H+ → phosphatidylethanolamine dihexadecanoyl + CO2 in the cytosol. Phosphatidylserine decarboxylase (n-C16:0) (EC 4.1.1.65), encoded by NQ558_RS05235.
- Glycerol-3-phosphate + CDP-1,2-dianteisoheptadecanoylglycerol ⇌ CMP + Dianteisoheptadecanoylphosphatidylglycerophosphate in the cytosol. anteisoheptadecanoyl-CDPdiacylglycerol:sn-glycerol-3-phosphate 3-phosphatidyltransferase (EC 2.7.8.5), encoded by pgsA or NQ558_RS04135.
- Dianteisoheptadecanoylphosphatidylglycerophosphate + H2O → Dianteisoheptadecanoylphosphatidylglycerol + Phosphate + H+ in the cytosol. anteisoheptadecanoyl-Phosphatidylglycerophosphate phosphohydrolase (EC 3.1.3.27), encoded by NQ558_RS06475.
- Glycerol-3-phosphate + CDP-1,2-ditetradecanoylglycerol ⇌ CMP + Phosphatidylglycerophosphate ditetradecanoyl in the cytosol. Phosphatidylglycerol synthase (n-C14:0) (EC 2.7.8.5), encoded by pgsA or NQ558_RS04135.
- Phosphatidylglycerophosphate ditetradecanoyl + H2O → Phosphatidylglycerol ditetradecanoyl + Phosphate + H+ in the cytosol. phosphatidylglycerol phosphate phosphatase (n-C14:0) (EC 3.1.3.27), encoded by NQ558_RS06475.
- Glycerol-3-phosphate + CDP-1,2-diisoheptadecanoylglycerol ⇌ CMP + Diisoheptadecanoylphosphatidylglycerophosphate in the cytosol. isoheptadecanoyl-CDPdiacylglycerol:sn-glycerol-3-phosphate 3-phosphatidyltransferase (EC 2.7.8.5), encoded by pgsA or NQ558_RS04135.
- Diisoheptadecanoylphosphatidylglycerophosphate + H2O → Diisoheptadecanoylphosphatidylglycerol + Phosphate + H+ in the cytosol. isoheptadecanoyl-Phosphatidylglycerophosphate phosphohydrolase (EC 3.1.3.27), encoded by NQ558_RS06475.
- Palmitoyl-ACP + 2 H+ + Glycerol-3-phosphate → ACP + 1-hexadecanoyl-sn-glycerol 3-phosphate in the cytosol. glycerol-3-phosphate acyltransferase (C16:0) (EC 2.3.1.15), encoded by acpP or acpP.
- 1-hexadec-9-enoyl-sn-glycerol 3-phosphate + H2O ⇌ 2 H+ + Glycerol-3-phosphate + hexadecenoate in the cytosol. Lysophospholipase L1 (2-acylglycerophosphotidate, n-C16:1) (periplasm) (EC 3.1.1.5), encoded by NQ558_RS11730.
- Glycerol-3-phosphate + CDP-1,2-diisotetradecanoylglycerol ⇌ CMP + Diisotetradecanoylphosphatidylglycerophosphate in the cytosol. isotetradecanoyl-CDPdiacylglycerol:sn-glycerol-3-phosphate 3-phosphatidyltransferase (EC 2.7.8.5), encoded by pgsA or NQ558_RS04135.
- Diisotetradecanoylphosphatidylglycerophosphate + H2O → Diisotetradecanoylphosphatidylglycerol + Phosphate + H+ in the cytosol. isotetradecanoyl-Phosphatidylglycerophosphate phosphohydrolase (EC 3.1.3.27), encoded by NQ558_RS06475.
- H2O + 1-tetradecanoyl-sn-glycerol 3-phosphate ⇌ H+ + Glycerol-3-phosphate + Myristic acid in the cytosol. Lysophospholipase L1 (2-acylglycerophosphotidate, n-C14:0) (periplasm) (EC 3.1.1.5), encoded by NQ558_RS11730.
- Glycerol-3-phosphate + CDP-1,2-didodecanoylglycerol ⇌ CMP + Phosphatidylglycerophosphate didodecanoyl in the cytosol. Phosphatidylglycerol synthase (n-C12:0) (EC 2.7.8.5), encoded by pgsA or NQ558_RS04135.
- Phosphatidylglycerophosphate didodecanoyl + H2O → Phosphatidylglycerol didodecanoyl + Phosphate + H+ in the cytosol. phosphatidylglycerol phosphate phosphatase (n-C14:0) (EC 3.1.3.27), encoded by NQ558_RS06475.
- Glycerol-3-phosphate + CDP-1,2-dihexadec-9-enoylglycerol ⇌ CMP + Phosphatidylglycerophosphate dihexadec-9-enoyl in the cytosol. Phosphatidylglycerol synthase (n-C16:1) (EC 2.7.8.5), encoded by pgsA or NQ558_RS04135.
- Phosphatidylglycerophosphate dihexadec-9-enoyl + H2O → Phosphatidylglycerol dihexadec-9-enoyl + Phosphate + H+ in the cytosol. phosphatidylglycerol phosphate phosphatase (n-C16:1) (EC 3.1.3.27), encoded by NQ558_RS06475.
- 2-Acyl-sn-glycero-3-phosphoethanolamine tetradecanoyl + H2O ⇌ Myristic acid + H+ + Glycerophosphoethanolamine in the cytosol. Lysophospholipase L2 (2-acylglycerophosphoethanolamine, n-C14:0) (EC 3.1.1.5), encoded by NQ558_RS11730.
- 2-Acyl-sn-glycero-3-phosphoethanolamine octadec-11-enoyl + H2O ⇌ H+ + Glycerophosphoethanolamine + octadecenoate in the cytosol. Lysophospholipase L2 (2-acylglycerophosphoethanolamine, n-C18:1) (EC 3.1.1.5), encoded by NQ558_RS11730.
- 2-Acyl-sn-glycero-3-phosphoethanolamine (n-C18:0) + H2O ⇌ H+ + Glycerophosphoethanolamine + ocdca in the cytosol. Lysophospholipase L2 (2-acylglycerophosphoethanolamine, n-C18:0) (EC 3.1.1.5), encoded by NQ558_RS11730.
- 1-Acyl-sn-glycero-3-phosphoethanolamine tetradecanoyl + H2O ⇌ H+ + Glycerophosphoethanolamine + Myristic acid in the cytosol. Lysophospholipase L1 (2-acylglycerophosphoethanolamine, n-C14:0) (periplasm) (EC 3.1.1.5), encoded by NQ558_RS11730.
- 1-Acyl-sn-glycero-3-phosphoethanolamine dodecanoyl + H2O ⇌ H+ + Glycerophosphoethanolamine + ddca in the cytosol. Lysophospholipase L1 (2-acylglycerophosphoethanolamine, n-C12:0) (periplasm) (EC 3.1.1.5), encoded by NQ558_RS11730.
- 1-Acyl-sn-glycero-3-phosphoethanolamine hexadecanoyl + H2O ⇌ H+ + Palmitate + Glycerophosphoethanolamine in the cytosol. Lysophospholipase L1 (2-acylglycerophosphoethanolamine, n-C16:0) (periplasm) (EC 3.1.1.5), encoded by NQ558_RS11730.
- 1-Acyl-sn-glycero-3-phosphoglycerol hexadecanoyl + H2O ⇌ H+ + Palmitate + Glycerophosphoglycerol in the cytosol. Lysophospholipase L1 (2-acylglycerophosphoglycerol, n-C16:0) (periplasm) (EC 3.1.1.5), encoded by NQ558_RS11730.
- 2-Acyl-sn-glycero-3-phosphoglycerol hexadecanoyl + H2O ⇌ H+ + Palmitate + Glycerophosphoglycerol in the cytosol. Lysophospholipase L2 (2-acylglycerophosphoglycerol, n-C16:0) (EC 3.1.1.5), encoded by NQ558_RS11730.
- Glycerophosphoglycerol + H2O → Glycerol + H+ + Glycerol-3-phosphate in the cytosol. Glycerophosphodiester phosphodiesterase (Glycerophosphoglycerol) (EC 3.1.4.46), encoded by NQ558_RS05205.
- 1-Acyl-sn-glycero-3-phosphoglycerol hexadec-9-enoyl + H2O ⇌ H+ + Glycerophosphoglycerol + hexadecenoate in the cytosol. Lysophospholipase L1 (2-acylglycerophosphoglycerol, n-C16:1) (periplasm) (EC 3.1.1.5), encoded by NQ558_RS11730.
- 2-Acyl-sn-glycero-3-phosphoglycerol dodecanoyl + H2O ⇌ H+ + ddca + Glycerophosphoglycerol in the cytosol. Lysophospholipase L2 (2-acylglycerophosphoglycerol, n-C12:0) (EC 3.1.1.5), encoded by NQ558_RS11730.
- 1-Acyl-sn-glycero-3-phosphoglycerol dodecanoyl + H2O ⇌ H+ + ddca + Glycerophosphoglycerol in the cytosol. Lysophospholipase L1 (2-acylglycerophosphoglycerol, n-C12:0) (periplasm) (EC 3.1.1.5), encoded by NQ558_RS11730.
- 1-Acyl-sn-glycero-3-phosphoglycerol octadecanoyl + H2O ⇌ H+ + ocdca + Glycerophosphoglycerol in the cytosol. Lysophospholipase L1 (2-acylglycerophosphoglycerol, n-C18:0) (periplasm) (EC 3.1.1.5), encoded by NQ558_RS11730.
- 2-Acyl-sn-glycero-3-phosphoglycerol octadecanoyl + H2O ⇌ H+ + ocdca + Glycerophosphoglycerol in the cytosol. Lysophospholipase L2 (2-acylglycerophosphoglycerol, n-C18:0) (EC 3.1.1.5), encoded by NQ558_RS11730.
- 1-Acyl-sn-glycero-3-phosphoglycerol tetradec-7-enoyl + H2O ⇌ H+ + Glycerophosphoglycerol + tetradecenoate in the cytosol. Lysophospholipase L1 (2-acylglycerophosphoglycerol, n-C14:1) (periplasm) (EC 3.1.1.5), encoded by NQ558_RS11730.
- 2-Acyl-sn-glycero-3-phosphoglycerol tetradecanoyl + H2O ⇌ H+ + Glycerophosphoglycerol + Myristic acid in the cytosol. Lysophospholipase L2 (2-acylglycerophosphoglycerol, n-C14:0) (EC 3.1.1.5), encoded by NQ558_RS11730.
- 2-Acyl-sn-glycero-3-phosphoglycerol octadec-11-enoyl + H2O ⇌ H+ + Glycerophosphoglycerol + octadecenoate in the cytosol. Lysophospholipase L2 (2-acylglycerophosphoglycerol, n-C18:1) (EC 3.1.1.5), encoded by NQ558_RS11730.
- 1-Acyl-sn-glycero-3-phosphoglycerol tetradecanoyl + H2O ⇌ H+ + Glycerophosphoglycerol + Myristic acid in the cytosol. Lysophospholipase L1 (2-acylglycerophosphoglycerol, n-C14:0) (periplasm) (EC 3.1.1.5), encoded by NQ558_RS11730.
- 1-Acyl-sn-glycero-3-phosphoglycerol octadec-11-enoyl + H2O ⇌ H+ + Glycerophosphoglycerol + octadecenoate in the cytosol. Lysophospholipase L1 (2-acylglycerophosphoglycerol, n-C18:1) (periplasm) (EC 3.1.1.5), encoded by NQ558_RS11730.
- 2-Acyl-sn-glycero-3-phosphoglycerol hexadec-9-enoyl + H2O ⇌ H+ + Glycerophosphoglycerol + hexadecenoate in the cytosol. Lysophospholipase L2 (2-acylglycerophosphoglycerol, n-C16:1) (EC 3.1.1.5), encoded by NQ558_RS11730.
- ATP + CoA + hexadecenoate → Hexadecenoyl-CoA + PPi + AMP in the cytosol. fatty-acid--CoA ligase (hexadecenoate), peroxisomal, encoded by NQ558_RS01110.
- 2-Acyl-sn-glycero-3-phosphoethanolamine hexadec-9-enoyl + H2O ⇌ H+ + Glycerophosphoethanolamine + hexadecenoate in the cytosol. Lysophospholipase L2 (2-acylglycerophosphoethanolamine, n-C16:1) (EC 3.1.1.5), encoded by NQ558_RS11730.